KERATAN SULFATE METABOLISM in an organism or community that the file does not name
Subsystem of AUG15_reduced_model_CF_ZeLa_P6_Bio144 (LewisLabUCSD/iCHO3K), a genome-scale metabolic model of an organism or community that the file does not name. It holds 75 reactions and 12 genes.

1. alpha-fucosidase, lysosomal (FUCASE2ly)
   h2o + keratan sulfate i -> l-fucose + keratan sulfate i, degradation product 1  (lysosome)
   Genes: Fuca1

2. glycosylasparaginase, lysosomal (GASNASE3ly)
   h2o + keratan sulfate i, degradation product 1 -> protein-linked asparagine residue (n-glycosylation site) + keratan sulfate i, degradation product 2  (lysosome)
   Genes: Aga

3. endo-beta-N-acetylglucosaminidase, lysosomal (ENGASE3ly)
   h2o + keratan sulfate i, degradation product 2 -> n-acetyl-d-glucosamine + keratan sulfate i, degradation product 3  (lysosome)

4. sialidase, lysosomal (SIAASE2ly)
   h2o + keratan sulfate i, degradation product 3 -> n-acetylneuraminate + keratan sulfate i, degradation product 4  (lysosome)
   Genes: Ctsa and Glb1 and Galns and Neu1

5. galactose-6-sulfate sulfatase, lysosomal (S6TASE10ly)
   h2o + keratan sulfate i, degradation product 4 -> proton + sulfate + keratan sulfate i, degradation product 5  (lysosome)
   Genes: Ctsa and Glb1 and Galns and Neu1

6. beta-galactosidase, lysosomal (GALASE3ly)
   2 h2o + keratan sulfate i, degradation product 5 -> 2 d-galactose + keratan sulfate i, degradation product 6  (lysosome)
   Genes: (Ctsa and Glb1 and Galns and Neu1) or (Ctsa and Glb1)

7. Beta-N-Acetylhexosaminidase A, Lysosomal (NACHEXA9ly)
   3 h2o + keratan sulfate i, degradation product 6 -> 2 n-acetyl-d-glucosamine + proton + sulfate + keratan sulfate i, degradation product 8  (lysosome)
   Genes: Hexa or (Hexa and LOC100756663 and LOC100756951 and LOC100766960)

8. beta-galactosidase, lysosomal (GALASE4ly)
   h2o + keratan sulfate i, degradation product 8 -> d-galactose + keratan sulfate i, degradation product 9  (lysosome)
   Genes: (Ctsa and Glb1 and Galns and Neu1) or (Ctsa and Glb1)

9. Beta-N-Acetylhexosaminidase A, Lysosomal (NACHEXA10ly)
   2 h2o + keratan sulfate i, degradation product 9 -> n-acetyl-d-glucosamine + proton + keratan sulfate i, degradation product 11 + sulfate  (lysosome)
   Genes: Hexa or (Hexa and LOC100756663 and LOC100756951 and LOC100766960)

10. beta-galactosidase, lysosomal (GALASE5ly)
   h2o + keratan sulfate i, degradation product 11 -> d-galactose + keratan sulfate i, degradation product 12  (lysosome)
   Genes: (Ctsa and Glb1 and Galns and Neu1) or (Ctsa and Glb1)

11. Beta-N-Acetylhexosaminidase A, Lysosomal (NACHEXA11ly)
   2 h2o + keratan sulfate i, degradation product 12 -> n-acetyl-d-glucosamine + proton + sulfate + keratan sulfate i, degradation product 14  (lysosome)
   Genes: Hexa or (Hexa and LOC100756663 and LOC100756951 and LOC100766960)

12. beta-galactosidase, lysosomal (GALASE6ly)
   h2o + keratan sulfate i, degradation product 14 -> d-galactose + keratan sulfate i, degradation product 15  (lysosome)
   Genes: (Ctsa and Glb1 and Galns and Neu1) or (Ctsa and Glb1)

13. Beta-N-Acetylhexosaminidase A, Lysosomal (NACHEXA12ly)
   2 h2o + keratan sulfate i, degradation product 15 -> n-acetyl-d-glucosamine + proton + sulfate + keratan sulfate i, degradation product 17  (lysosome)
   Genes: Hexa or (Hexa and LOC100756663 and LOC100756951 and LOC100766960)

14. beta-galactosidase, lysosomal (GALASE7ly)
   h2o + keratan sulfate i, degradation product 17 -> d-galactose + keratan sulfate i, degradation product 18  (lysosome)
   Genes: (Ctsa and Glb1 and Galns and Neu1) or (Ctsa and Glb1)

15. Beta-N-Acetylhexosaminidase A, Lysosomal (NACHEXA13ly)
   2 h2o + keratan sulfate i, degradation product 18 -> n-acetyl-d-glucosamine + proton + sulfate + keratan sulfate i, degradation product 20  (lysosome)
   Genes: Hexa or (Hexa and LOC100756663 and LOC100756951 and LOC100766960)

16. beta-galactosidase, lysosomal (GALASE8ly)
   h2o + keratan sulfate i, degradation product 20 -> d-galactose + keratan sulfate i, degradation product 21  (lysosome)
   Genes: (Ctsa and Glb1 and Galns and Neu1) or (Ctsa and Glb1)

17. Beta-N-Acetylhexosaminidase A, Lysosomal (NACHEXA14ly)
   2 h2o + keratan sulfate i, degradation product 21 -> n-acetyl-d-glucosamine + proton + sulfate + keratan sulfate i, degradation product 23  (lysosome)
   Genes: Hexa or (Hexa and LOC100756663 and LOC100756951 and LOC100766960)

18. beta-galactosidase, lysosomal (GALASE9ly)
   h2o + keratan sulfate i, degradation product 23 -> d-galactose + keratan sulfate i, degradation product 24  (lysosome)
   Genes: (Ctsa and Glb1 and Galns and Neu1) or (Ctsa and Glb1)

19. Beta-N-Acetylhexosaminidase A, Lysosomal (NACHEXA15ly)
   2 h2o + keratan sulfate i, degradation product 24 -> n-acetyl-d-glucosamine + proton + sulfate + keratan sulfate i, degradation product 26  (lysosome)
   Genes: Hexa or (Hexa and LOC100756663 and LOC100756951 and LOC100766960)

20. beta-galactosidase, lysosomal (GALASE10ly)
   h2o + keratan sulfate i, degradation product 26 -> d-galactose + keratan sulfate i, degradation product 27  (lysosome)
   Genes: (Ctsa and Glb1 and Galns and Neu1) or (Ctsa and Glb1)

21. Beta-N-Acetylhexosaminidase A, Lysosomal (NACHEXA16ly)
   2 h2o + keratan sulfate i, degradation product 27 -> n-acetyl-d-glucosamine + proton + sulfate + keratan sulfate i, degradation product 29  (lysosome)
   Genes: Hexa or (Hexa and LOC100756663 and LOC100756951 and LOC100766960)

22. beta-galactosidase, lysosomal (GALASE11ly)
   h2o + keratan sulfate i, degradation product 29 -> d-galactose + keratan sulfate i, degradation product 30  (lysosome)
   Genes: (Ctsa and Glb1 and Galns and Neu1) or (Ctsa and Glb1)

23. Beta-N-Acetylhexosaminidase A, Lysosomal (NACHEXA17ly)
   2 h2o + keratan sulfate i, degradation product 30 -> n-acetyl-d-glucosamine + proton + sulfate + keratan sulfate i, degradation product 32  (lysosome)
   Genes: Hexa or (Hexa and LOC100756663 and LOC100756951 and LOC100766960)

24. beta-galactosidase, lysosomal (GALASE12ly)
   h2o + keratan sulfate i, degradation product 32 -> d-galactose + keratan sulfate i, degradation product 33  (lysosome)
   Genes: (Ctsa and Glb1 and Galns and Neu1) or (Ctsa and Glb1)

25. Beta-N-Acetylhexosaminidase A, Lysosomal (NACHEXA18ly)
   2 h2o + keratan sulfate i, degradation product 33 -> n-acetyl-d-glucosamine + proton + sulfate + keratan sulfate i, degradation product 35  (lysosome)
   Genes: Hexa or (Hexa and LOC100756663 and LOC100756951 and LOC100766960)

26. beta-galactosidase, lysosomal (GALASE13ly)
   h2o + keratan sulfate i, degradation product 35 -> d-galactose + keratan sulfate i, degradation product 36  (lysosome)
   Genes: (Ctsa and Glb1 and Galns and Neu1) or (Ctsa and Glb1)

27. Beta-N-Acetylhexosaminidase A, Lysosomal (NACHEXA19ly)
   2 h2o + keratan sulfate i, degradation product 36 -> n-acetyl-d-glucosamine + proton + sulfate + keratan sulfate i, degradation product 38  (lysosome)
   Genes: Hexa or (Hexa and LOC100756663 and LOC100756951 and LOC100766960)

28. beta-galactosidase, lysosomal (GALASE14ly)
   h2o + keratan sulfate i, degradation product 38 -> d-galactose + keratan sulfate i, degradation product 39  (lysosome)
   Genes: (Ctsa and Glb1 and Galns and Neu1) or (Ctsa and Glb1)

29. beta-N-acetylhexosaminidase, lysosomal (NACHEX21ly)
   h2o + keratan sulfate i, degradation product 39 -> n-acetyl-d-glucosamine + keratan sulfate i, degradation product 40  (lysosome)
   Genes: (Hexa and (LOC100756663 or LOC100756951 or LOC100766960)) or Hexa or LOC100756663 or LOC100756951 or LOC100766960

30. beta-galactosidase, lysosomal (GALASE15ly)
   h2o + keratan sulfate i, degradation product 40 -> d-galactose + keratan sulfate i, degradation product 41  (lysosome)
   Genes: (Ctsa and Glb1 and Galns and Neu1) or (Ctsa and Glb1)

31. beta-N-acetylhexosaminidase, lysosomal (NACHEX22ly)
   h2o + keratan sulfate i, degradation product 41 -> n-acetyl-d-glucosamine + (alpha-d-mannosyl)2-beta-d-mannosyl-n-acetylglucosamine  (lysosome)
   Genes: (Hexa and (LOC100756663 or LOC100756951 or LOC100766960)) or Hexa or LOC100756663 or LOC100756951 or LOC100766960

32. galactose-6-sulfate sulfatase, lysosomal (S6TASE22ly)
   h2o + keratan sulfate ii (core 2-linked), degradation product 1 <-> proton + sulfate + keratan sulfate ii (core 2-linked), degradation product 2  (lysosome)
   Genes: Ctsa and Glb1 and Galns and Neu1

33. beta-galactosidase, lysosomal (GALASE16ly)
   2 h2o + keratan sulfate ii (core 2-linked), degradation product 2 -> 2 d-galactose + keratan sulfate ii (core 2-linked), degradation product 3  (lysosome)
   Genes: (Ctsa and Glb1 and Galns and Neu1) or (Ctsa and Glb1)

34. Beta-N-Acetylhexosaminidase A, Lysosomal (NACHEXA20ly)
   2 h2o + keratan sulfate ii (core 2-linked), degradation product 3 -> n-acetyl-d-glucosamine + proton + sulfate + keratan sulfate ii (core 2-linked), degradation product 5  (lysosome)
   Genes: Hexa or (Hexa and LOC100756663 and LOC100756951 and LOC100766960)

35. beta-galactosidase, lysosomal (GALASE17ly)
   h2o + keratan sulfate ii (core 2-linked), degradation product 5 -> d-galactose + keratan sulfate ii (core 2-linked), degradation product 6  (lysosome)
   Genes: (Ctsa and Glb1 and Galns and Neu1) or (Ctsa and Glb1)

36. Beta-N-Acetylhexosaminidase A, Lysosomal (NACHEXA21ly)
   2 h2o + keratan sulfate ii (core 2-linked), degradation product 6 -> n-acetyl-d-glucosamine + proton + sulfate + keratan sulfate ii (core 2-linked), degradation product 8  (lysosome)
   Genes: Hexa or (Hexa and LOC100756663 and LOC100756951 and LOC100766960)

37. beta-galactosidase, lysosomal (GALASE18ly)
   h2o + keratan sulfate ii (core 2-linked), degradation product 8 -> d-galactose + keratan sulfate ii (core 2-linked), degradation product 9  (lysosome)
   Genes: (Ctsa and Glb1 and Galns and Neu1) or (Ctsa and Glb1)

38. beta-N-acetylhexosaminidase, lysosomal (NACHEX25ly)
   h2o + keratan sulfate ii (core 2-linked), degradation product 9 -> n-acetyl-d-glucosamine + f1alpha  (lysosome)
   Genes: (Hexa and (LOC100756663 or LOC100756951 or LOC100766960)) or Hexa or LOC100756663 or LOC100756951 or LOC100766960

39. beta-galactosidase, lysosomal (GALASE19ly)
   h2o + f1alpha -> d-galactose + core6 g  (lysosome)
   Genes: (Ctsa and Glb1 and Galns and Neu1) or (Ctsa and Glb1)

40. N-acetylglucosaminidase, lysosomal (NAGLCAly)
   h2o + core6 g -> n-acetyl-d-glucosamine + tn antigen g  (lysosome)

41. Alpha-N-Acetylgalactosaminidase (HMR_7469)
   proton + tn antigen g + udp c9h11n2o12p2 -> protein-linked serine residue (glycosaminoglycan attachment site) + udp-n-acetyl-d-galactosamine  (lysosome)
   Genes: Naga

42. N-acetylgalactosaminidase, alpha- (NAGA2ly)
   proton + tn antigen g + udp c9h11n2o12p2 -> udp-n-acetyl-d-galactosamine + protein-linked serine or threonine residue (o-glycosylation site)  (lysosome)
   Genes: Naga

43. N-acetylglucosamine-6-sulfatase, lysosomal (S6TASE23ly)
   h2o + keratan sulfate ii (core 2-linked), degradation product 3 <-> proton + sulfate + keratan sulfate ii (core 2-linked), degradation product 4  (lysosome)
   Genes: Gns

44. beta-N-acetylhexosaminidase, lysosomal (NACHEX23ly)
   h2o + keratan sulfate ii (core 2-linked), degradation product 4 -> n-acetyl-d-glucosamine + keratan sulfate ii (core 2-linked), degradation product 5  (lysosome)
   Genes: (Hexa and (LOC100756663 or LOC100756951 or LOC100766960)) or Hexa or LOC100756663 or LOC100756951 or LOC100766960

45. N-acetylglucosamine-6-sulfatase, lysosomal (S6TASE24ly)
   h2o + keratan sulfate ii (core 2-linked), degradation product 6 <-> proton + sulfate + keratan sulfate ii (core 2-linked), degradation product 7  (lysosome)
   Genes: Gns

46. beta-N-acetylhexosaminidase, lysosomal (NACHEX24ly)
   h2o + keratan sulfate ii (core 2-linked), degradation product 7 -> n-acetyl-d-glucosamine + keratan sulfate ii (core 2-linked), degradation product 8  (lysosome)
   Genes: (Hexa and (LOC100756663 or LOC100756951 or LOC100766960)) or Hexa or LOC100756663 or LOC100756951 or LOC100766960

47. galactose-6-sulfate sulfatase, lysosomal (S6TASE25ly)
   h2o + keratan sulfate ii (core 4-linked), degradation product 1 <-> proton + sulfate + keratan sulfate ii (core 4-linked), degradation product 2  (lysosome)
   Genes: Ctsa and Glb1 and Galns and Neu1

48. beta-galactosidase, lysosomal (GALASE20ly)
   2 h2o + keratan sulfate ii (core 4-linked), degradation product 2 -> 2 d-galactose + keratan sulfate ii (core 4-linked), degradation product 3  (lysosome)
   Genes: (Ctsa and Glb1 and Galns and Neu1) or (Ctsa and Glb1)

49. Beta-N-Acetylhexosaminidase A, Lysosomal (NACHEXA22ly)
   3 h2o + keratan sulfate ii (core 4-linked), degradation product 3 -> 2 n-acetyl-d-glucosamine + proton + sulfate + keratan sulfate ii (core 2-linked), degradation product 5  (lysosome)
   Genes: Hexa or (Hexa and LOC100756663 and LOC100756951 and LOC100766960)

50. N-acetylglucosamine-6-sulfatase, lysosomal (S6TASE26ly)
   h2o + keratan sulfate ii (core 4-linked), degradation product 3 <-> proton + sulfate + keratan sulfate ii (core 4-linked), degradation product 4  (lysosome)
   Genes: Gns

51. beta-N-acetylhexosaminidase, lysosomal (NACHEX26ly)
   2 h2o + keratan sulfate ii (core 4-linked), degradation product 4 -> 2 n-acetyl-d-glucosamine + keratan sulfate ii (core 2-linked), degradation product 5  (lysosome)
   Genes: (Hexa and (LOC100756663 or LOC100756951 or LOC100766960)) or Hexa or LOC100756663 or LOC100756951 or LOC100766960

52. N-acetylglucosamine-6-sulfatase, lysosomal (S6TASE21ly)
   h2o + keratan sulfate i, degradation product 36 -> proton + sulfate + keratan sulfate i, degradation product 37  (lysosome)
   Genes: Gns

53. beta-N-acetylhexosaminidase, lysosomal (NACHEX20ly)
   h2o + keratan sulfate i, degradation product 37 -> n-acetyl-d-glucosamine + keratan sulfate i, degradation product 38  (lysosome)
   Genes: (Hexa and (LOC100756663 or LOC100756951 or LOC100766960)) or Hexa or LOC100756663 or LOC100756951 or LOC100766960

54. N-acetylglucosamine-6-sulfatase, lysosomal (S6TASE20ly)
   h2o + keratan sulfate i, degradation product 33 -> proton + sulfate + keratan sulfate i, degradation product 34  (lysosome)
   Genes: Gns

55. beta-N-acetylhexosaminidase, lysosomal (NACHEX19ly)
   h2o + keratan sulfate i, degradation product 34 -> n-acetyl-d-glucosamine + keratan sulfate i, degradation product 35  (lysosome)
   Genes: (Hexa and (LOC100756663 or LOC100756951 or LOC100766960)) or Hexa or LOC100756663 or LOC100756951 or LOC100766960

56. N-acetylglucosamine-6-sulfatase, lysosomal (S6TASE19ly)
   h2o + keratan sulfate i, degradation product 30 -> proton + sulfate + keratan sulfate i, degradation product 31  (lysosome)
   Genes: Gns

57. beta-N-acetylhexosaminidase, lysosomal (NACHEX18ly)
   h2o + keratan sulfate i, degradation product 31 -> n-acetyl-d-glucosamine + keratan sulfate i, degradation product 32  (lysosome)
   Genes: (Hexa and (LOC100756663 or LOC100756951 or LOC100766960)) or Hexa or LOC100756663 or LOC100756951 or LOC100766960

58. N-acetylglucosamine-6-sulfatase, lysosomal (S6TASE18ly)
   h2o + keratan sulfate i, degradation product 27 -> proton + sulfate + keratan sulfate i, degradation product 28  (lysosome)
   Genes: Gns

59. beta-N-acetylhexosaminidase, lysosomal (NACHEX17ly)
   h2o + keratan sulfate i, degradation product 28 -> n-acetyl-d-glucosamine + keratan sulfate i, degradation product 29  (lysosome)
   Genes: (Hexa and (LOC100756663 or LOC100756951 or LOC100766960)) or Hexa or LOC100756663 or LOC100756951 or LOC100766960

60. N-acetylglucosamine-6-sulfatase, lysosomal (S6TASE17ly)
   h2o + keratan sulfate i, degradation product 24 -> proton + sulfate + keratan sulfate i, degradation product 25  (lysosome)
   Genes: Gns

61. beta-N-acetylhexosaminidase, lysosomal (NACHEX16ly)
   h2o + keratan sulfate i, degradation product 25 -> n-acetyl-d-glucosamine + keratan sulfate i, degradation product 26  (lysosome)
   Genes: (Hexa and (LOC100756663 or LOC100756951 or LOC100766960)) or Hexa or LOC100756663 or LOC100756951 or LOC100766960

62. N-acetylglucosamine-6-sulfatase, lysosomal (S6TASE16ly)
   h2o + keratan sulfate i, degradation product 21 -> proton + sulfate + keratan sulfate i, degradation product 22  (lysosome)
   Genes: Gns

63. beta-N-acetylhexosaminidase, lysosomal (NACHEX15ly)
   h2o + keratan sulfate i, degradation product 22 -> n-acetyl-d-glucosamine + keratan sulfate i, degradation product 23  (lysosome)
   Genes: (Hexa and (LOC100756663 or LOC100756951 or LOC100766960)) or Hexa or LOC100756663 or LOC100756951 or LOC100766960

64. N-acetylglucosamine-6-sulfatase, lysosomal (S6TASE15ly)
   h2o + keratan sulfate i, degradation product 18 -> proton + sulfate + keratan sulfate i, degradation product 19  (lysosome)
   Genes: Gns

65. beta-N-acetylhexosaminidase, lysosomal (NACHEX14ly)
   h2o + keratan sulfate i, degradation product 19 -> n-acetyl-d-glucosamine + keratan sulfate i, degradation product 20  (lysosome)
   Genes: (Hexa and (LOC100756663 or LOC100756951 or LOC100766960)) or Hexa or LOC100756663 or LOC100756951 or LOC100766960

66. N-acetylglucosamine-6-sulfatase, lysosomal (S6TASE14ly)
   h2o + keratan sulfate i, degradation product 15 -> proton + sulfate + keratan sulfate i, degradation product 16  (lysosome)
   Genes: Gns

67. beta-N-acetylhexosaminidase, lysosomal (NACHEX13ly)
   h2o + keratan sulfate i, degradation product 16 -> n-acetyl-d-glucosamine + keratan sulfate i, degradation product 17  (lysosome)
   Genes: (Hexa and (LOC100756663 or LOC100756951 or LOC100766960)) or Hexa or LOC100756663 or LOC100756951 or LOC100766960

68. N-acetylglucosamine-6-sulfatase, lysosomal (S6TASE13ly)
   h2o + keratan sulfate i, degradation product 12 -> proton + sulfate + keratan sulfate i, degradation product 13  (lysosome)
   Genes: Gns

69. beta-N-acetylhexosaminidase, lysosomal (NACHEX12ly)
   h2o + keratan sulfate i, degradation product 13 -> n-acetyl-d-glucosamine + keratan sulfate i, degradation product 14  (lysosome)
   Genes: (Hexa and (LOC100756663 or LOC100756951 or LOC100766960)) or Hexa or LOC100756663 or LOC100756951 or LOC100766960

70. N-acetylglucosamine-6-sulfatase, lysosomal (S6TASE12ly)
   h2o + keratan sulfate i, degradation product 9 -> proton + sulfate + keratan sulfate i, degradation product 10  (lysosome)
   Genes: Gns

71. beta-N-acetylhexosaminidase, lysosomal (NACHEX11ly)
   h2o + keratan sulfate i, degradation product 10 -> n-acetyl-d-glucosamine + keratan sulfate i, degradation product 11  (lysosome)
   Genes: (Hexa and (LOC100756663 or LOC100756951 or LOC100766960)) or Hexa or LOC100756663 or LOC100756951 or LOC100766960

72. N-acetylglucosamine-6-sulfatase, lysosomal (S6TASE11ly)
   h2o + keratan sulfate i, degradation product 6 -> proton + sulfate + keratan sulfate i, degradation product 7  (lysosome)
   Genes: Gns

73. beta-N-acetylhexosaminidase, lysosomal (NACHEX10ly)
   2 h2o + keratan sulfate i, degradation product 7 -> 2 n-acetyl-d-glucosamine + keratan sulfate i, degradation product 8  (lysosome)
   Genes: (Hexa and (LOC100756663 or LOC100756951 or LOC100766960)) or Hexa or LOC100756663 or LOC100756951 or LOC100766960

74. sialidase, lysosomal (SIAASE3ly)
   h2o + keratan sulfate ii (core 2-linked) -> n-acetylneuraminate + keratan sulfate ii (core 2-linked), degradation product 1  (lysosome)
   Genes: Ctsa and Glb1 and Galns and Neu1

75. sialidase, lysosomal (SIAASE4ly)
   h2o + keratan sulfate ii (core 4-linked) -> n-acetylneuraminate + keratan sulfate ii (core 4-linked), degradation product 1  (lysosome)
   Genes: Ctsa and Glb1 and Galns and Neu1